chlorosalicylate degradation in an organism or community that the file does not name
Subsystem of Rectum.out.p_ctg.gfa.seq.fa.len.circular.fa.058 (ParkinsonLab/ChickenGIT_modeling), a genome-scale metabolic model of an organism or community that the file does not name. It holds 3 reactions and 1 gene.

- H+ + NADH + Maleylacetate → NAD + 3-Oxoadipate in the cytosol. 3-oxoadipate:NAD+ oxidoreductase (EC 1.3.1.32), encoded by Rectum_out_p_ctg_gfa_seq_fa_len_circular_595368_596795. KEGG R02988; MetaNetX MNXR107871.
- H+ + NADPH + Maleylacetate → NADP + 3-Oxoadipate in the cytosol. 3-oxoadipate:NADP+ oxidoreductase (EC 1.3.1.32), encoded by Rectum_out_p_ctg_gfa_seq_fa_len_circular_595368_596795. KEGG R02989; MetaNetX MNXR107872.
- H+ + NADH + 5-Methylmaleylacetate → NAD + 2-Methyl-3-oxoadipate in the cytosol. maleylacetate reductase (EC 1.3.1.32), encoded by Rectum_out_p_ctg_gfa_seq_fa_len_circular_595368_596795.